Nucleotide interconversion in Campylobacter ureolyticus ACS 301 V Sch3b
Subsystem of AGORA2 Campylobacter ureolyticus ACS 301 V Sch3b, a genome-scale metabolic model of Campylobacter ureolyticus ACS 301 V Sch3b, version 2.01. It holds 34 reactions and 13 genes.

- AMP + ATP ⇌ 2 ADP in the cytosol. Adenylate Kinase (EC 2.7.4.3), encoded by HMPREF9309_RS06570. Rhea 12976; KEGG R00127; MetaNetX MNXR95450.
- AMP + triphosphate(5-) ⇌ ADP + Diphosphate in the cytosol. adenylate kinase (Inorganic triphosphate) (EC 2.7.4.3), encoded by HMPREF9309_RS06570. MetaNetX MNXR480.
- L-aspartate + GTP + IMP → N6-(1,2-Dicarboxyethyl)-AMP + GDP + 2 H+ + phosphate in the cytosol. Adenylosuccinate Synthase (EC 6.3.4.4), encoded by HMPREF9309_RS07385. Rhea 15756; KEGG R01135; MetaNetX MNXR95495.
- H2O + adenosine 3,5-bismonophosphate(4-) → AMP + phosphate in the cytosol. 3, 5-Bisphosphate Nucleotidase (EC 3.1.3.7, 3.1.3.97), encoded by HMPREF9309_RS01290. Rhea 10043; KEGG R00188; MetaNetX MNXR96321.
- ATP + CMP ⇌ ADP + CDP in the cytosol. Cytidylate Kinase (CMP) (EC 2.7.4.14, 2.7.4.25), no gene assigned. Rhea 11603; KEGG R00512; MetaNetX MNXR97047.
- ATP + CDP ⇌ ADP + CTP in the cytosol. Nucleoside-Diphosphate Kinase (ATP:CDP) (EC 2.7.4.6), encoded by HMPREF9309_RS01480. Rhea 25240; KEGG R00570; MetaNetX MNXR101936.
- CTP + H2O + H+ → Ammonium + UTP in the cytosol. dCTP deaminase (EC 3.5.4.13), encoded by HMPREF9309_RS01270. MetaNetX MNXR82167.
- ATP + Ammonium + UTP → ADP + CTP + 2 H+ + phosphate in the cytosol. CTP Synthase (NH3) (EC 6.3.4.2), encoded by HMPREF9309_RS02095. Rhea 16600; KEGG R00571; MetaNetX MNXR96944.
- CTP + Reduced thioredoxin → dCTP + H2O + Oxidized thioredoxin in the cytosol. ribonucleoside-triphosphate reductase (CTP) (EC 1.17.4.2), encoded by HMPREF9309_RS02060. KEGG R02022; MetaNetX MNXR104076.
- dCTP + H2O + H+ → dUTP + Ammonium in the cytosol. dCTP deaminase (EC 3.5.4.13), encoded by HMPREF9309_RS01270. Rhea 22683; KEGG R02325; MetaNetX MNXR97201.
- ATP + dUDP ⇌ ADP + dUTP in the cytosol. Nucleoside-Diphosphate Kinase (ATP:dUDP) (EC 2.7.4.6), encoded by HMPREF9309_RS01480. Rhea 28585; KEGG R02331; MetaNetX MNXR101938.
- ATP + dCDP ⇌ ADP + dCTP in the cytosol. Nucleoside-Diphosphate Kinase (ATP:dCDP) (EC 2.7.4.6), encoded by HMPREF9309_RS01480. Rhea 27681; KEGG R02326; MetaNetX MNXR101939.
- ATP + UDP ⇌ ADP + UTP in the cytosol. Nucleoside-Diphosphate Kinase (ATP:UDP) (EC 2.7.4.6), encoded by HMPREF9309_RS01480. Rhea 25101; KEGG R00156; MetaNetX MNXR101935.
- Reduced thioredoxin + UTP → dUTP + H2O + Oxidized thioredoxin in the cytosol. ribonucleoside-triphosphate reductase (UTP) (EC 1.17.4.2), encoded by HMPREF9309_RS02060. KEGG R02023; MetaNetX MNXR104079.
- CDP + Reduced thioredoxin → dCDP + H2O + Oxidized thioredoxin in the cytosol. Ribonucleoside-Diphosphate Reductase (CDP) (EC 1.17.4.1), encoded by HMPREF9309_RS02075 or HMPREF9309_RS02050. KEGG R02024; MetaNetX MNXR104064.
- ATP + dGMP ⇌ ADP + dGDP in the cytosol. Deoxyguanylate Kinase (dGMP:ATP) (EC 2.7.4.12, 2.7.4.13, 2.7.4.8), encoded by HMPREF9309_RS04160. Rhea 12700; KEGG R02090; MetaNetX MNXR97320.
- ATP + dGDP ⇌ ADP + dGTP in the cytosol. Nucleoside-Diphosphate Kinase (ATP:dGDP) (EC 2.7.4.6), encoded by HMPREF9309_RS01480. Rhea 27693; KEGG R01857; MetaNetX MNXR96118.
- ATP + dTMP → ADP + dTDP in the cytosol. DTMP Kinase (EC 2.7.4.12, 2.7.4.13, 2.7.4.9), encoded by HMPREF9309_RS07995. Rhea 13520; KEGG R02094; MetaNetX MNXR97804.
- ATP + dTDP ⇌ ADP + dTTP in the cytosol. Nucleoside-Diphosphate Kinase (ATP:dTDP) (EC 2.7.4.6), encoded by HMPREF9309_RS01480. Rhea 27685; KEGG R02093; MetaNetX MNXR101937.
- ATP + Guanosine → ADP + GMP + H+ in the cytosol. guanosine kinase (EC 2.7.1.73), no gene assigned. MetaNetX MNXR2817.
- ATP + GMP ⇌ ADP + GDP in the cytosol. Guanylate Kinase (GMP:ATP) (EC 2.7.4.8), encoded by HMPREF9309_RS04160. Rhea 20783; KEGG R00332; MetaNetX MNXR100144.
- dATP + GMP ⇌ dADP + GDP in the cytosol. guanylate kinase (GMPdATP) (EC 2.7.4.8), encoded by HMPREF9309_RS04160. MetaNetX MNXR69139.
- ATP + dADP ⇌ ADP + dATP in the cytosol. Nucleoside-Diphosphate Kinase (ATP:dADP) (EC 2.7.4.6), encoded by HMPREF9309_RS01480. Rhea 27677; KEGG R01137; MetaNetX MNXR101940.
- ATP + dAMP(2-) ⇌ ADP + dADP in the cytosol. ATP:AMP Phosphotransferase Ec:2.7.4.11, encoded by HMPREF9309_RS06570. MetaNetX MNXR68634.
- H2O + IMP + NAD+ → H+ + NADH + Xanthosine 5-phosphate in the cytosol. IMP Dehydrogenase (EC 1.1.1.205), encoded by HMPREF9309_RS00870. Rhea 11711; KEGG R01130; MetaNetX MNXR100830.
- ATP + GDP ⇌ ADP + GTP in the cytosol. Nucleoside-Diphosphate Kinase (ATP:GDP) (EC 2.7.4.6), encoded by HMPREF9309_RS01480. Rhea 27689; KEGG R00330; MetaNetX MNXR96119.
- ATP + IDP(3-) ⇌ ADP + ITP(3-) in the cytosol. Nucleoside-Diphosphate Kinase (ATP:IDP) (EC 2.7.4.6), encoded by HMPREF9309_RS01480. Rhea 30350; KEGG R00722; MetaNetX MNXR101941.
- H2O + Guanosine 3,5-bis(diphosphate) → GDP + Diphosphate in the cytosol. guanosine-3,5-bis(diphosphate) 3-diphosphatase (EC 3.1.7.2), encoded by HMPREF9309_RS06615. MetaNetX MNXR69771.
- ADP + Reduced thioredoxin → dADP + H2O + Oxidized thioredoxin in the cytosol. Ribonucleoside-Diphosphate Reductase (ADP) (EC 1.17.4.1), encoded by HMPREF9309_RS02075 or HMPREF9309_RS02050. KEGG R02017; MetaNetX MNXR104060.
- GDP + Reduced thioredoxin → dGDP + H2O + Oxidized thioredoxin in the cytosol. Ribonucleoside-Diphosphate Reductase (GDP) (EC 1.17.4.1), encoded by HMPREF9309_RS02075 or HMPREF9309_RS02050. KEGG R02019; MetaNetX MNXR104062.
- Reduced thioredoxin + UDP → dUDP + H2O + Oxidized thioredoxin in the cytosol. Ribonucleoside-Diphosphate Reductase (UDP) (EC 1.17.4.1), encoded by HMPREF9309_RS02075 or HMPREF9309_RS02050. KEGG R02018; MetaNetX MNXR104066.
- ATP + Reduced thioredoxin → dATP + H2O + Oxidized thioredoxin in the cytosol. ribonucleoside-triphosphate reductase (ATP) (EC 1.17.4.2), encoded by HMPREF9309_RS02060. KEGG R02014; MetaNetX MNXR104070.
- GTP + Reduced thioredoxin → dGTP + H2O + Oxidized thioredoxin in the cytosol. ribonucleoside-triphosphate reductase (GTP) (EC 1.17.4.2), encoded by HMPREF9309_RS02060. KEGG R02020; MetaNetX MNXR104073.
- ATP + UMP ⇌ ADP + UDP in the cytosol. UMP Kinase (EC 2.7.4.14, 2.7.4.22, 2.7.4.4), no gene assigned. KEGG R00158; MetaNetX MNXR105118.

Genes: HMPREF9309_RS06570, HMPREF9309_RS07385, HMPREF9309_RS01290, HMPREF9309_RS02095, HMPREF9309_RS01270, HMPREF9309_RS04160, HMPREF9309_RS07995, HMPREF9309_RS00870, HMPREF9309_RS01480, HMPREF9309_RS06615, HMPREF9309_RS02075, HMPREF9309_RS02050, HMPREF9309_RS02060